Tryptophan metabolism in Bacillus anthracis str. 'Ames Ancestor'
Subsystem of Path2Models BMID000000141590, a genome-scale metabolic model of Bacillus anthracis str. 'Ames Ancestor'. It holds 22 reactions and 24 genes.
The model assigns no subsystems; reactions are grouped by the KEGG pathway of their KEGG reaction, so a group may be only a fragment of its pathway. Arrows are two-way because the pipeline did not curate directions.

1. (S)-3-Hydroxybutanoyl-CoA hydro-lyase, EC 4.2.1.-, 4.2.1.116, 4.2.1.17, 4.2.1.55
   H2O + crotonoyl-CoA(4-) <=> (S)-3-hydroxybutanoyl-CoA(4-)  (intracellular)
   Genes: GBAA_RS23135 [GBAA_4761]

2. (S)-3-Hydroxybutanoyl-CoA:NAD+ oxidoreductase, EC 1.1.1.157, 1.1.1.211, 1.1.1.35
   H(+) + NADH(2-) + acetoacetyl-CoA(4-) <=> (S)-3-hydroxybutanoyl-CoA(4-) + NAD(+)  (intracellular)
   Genes: GBAA_RS25620 [GBAA_5249] or GBAA_RS27220 [GBAA_5588]

3. 2-oxoadipate dehydrogenase complex, EC 1.2.1.52, 1.2.4.2, 1.8.1.4, 2.3.1.61
   CoA + 2-oxoadipate(2-) + NAD(+) <=> NADH(2-) + CO(2) + glutaryl-CoA(5-)  (intracellular)
   Genes: odhA [GBAA_1270]

4. 3-(indol-3-yl)pyruvate carboxy-lyase [(2-indol-3-yl)acetaldehyde-forming], EC 4.1.1.43, 4.1.1.74
   H(+) + 3-(indol-3-yl)pyruvate <=> CO(2) + indole-3-acetaldehyde  (intracellular)
   Genes: GBAA_RS12315 [GBAA_2486]

5. Indole-3-acetaldehyde:NAD+ oxidoreductase, EC 1.2.1.3
   H2O + indole-3-acetaldehyde + NAD(+) <=> 2 H(+) + NADH(2-) + indole-3-acetate  (intracellular)
   Genes: GBAA_RS06625 [GBAA_1296] or GBAA_RS13965 [GBAA_2831] or dhaS [GBAA_3609]

6. Indole-3-acetamide amidohydrolase, EC 3.5.1.4
   H2O + indole-3-acetamide <=> NH4(+) + indole-3-acetate  (intracellular)
   Genes: GBAA_RS09600 [GBAA_1921] or GBAA_RS10335 [GBAA_2072] or GBAA_RS12835 [GBAA_2596]

7. 5-Hydroxykynurenamine:oxygen oxidoreductase(deaminating)(flavin-containing), EC 1.4.3.4
   H2O + 5-hydroxykynurenamine + dioxygen <=> NH4(+) + H2O + hydrogen peroxide + quinoline-4,6-diol  (intracellular)
   Genes: GBAA_RS09615 [GBAA_1924] or GBAA_RS10075 [GBAA_2018]

8. 3-Hydroxykynurenamine:oxygen oxidoreductase(deaminating)(flavin-containing), EC 1.4.3.4
   dioxygen + 3-Hydroxykynurenamine <=> NH4(+) + hydrogen peroxide + quinoline-4,8-diol  (intracellular)
   Genes: GBAA_RS09615 [GBAA_1924] or GBAA_RS10075 [GBAA_2018]

9. 5-Hydroxytryptamine:oxygen oxidoreductase(deaminating)(flavin-containing), EC 1.4.3.21, 1.4.3.22, 1.4.3.4
   H(+) + H2O + serotonin + dioxygen <=> H(+) + (5-hydroxyindol-3-yl)acetaldehyde + NH4(+) + hydrogen peroxide  (intracellular)
   Genes: GBAA_RS09615 [GBAA_1924] or GBAA_RS10075 [GBAA_2018]

10. 5-Hydroxyindoleacetaldehyde:NAD+ oxidoreductase, EC 1.2.1.3
   2 H(+) + NADH(2-) + (5-hydroxyindol-3-yl)acetate <=> (5-hydroxyindol-3-yl)acetaldehyde + H2O + NAD(+)  (intracellular)
   Genes: GBAA_RS06625 [GBAA_1296] or GBAA_RS13965 [GBAA_2831] or dhaS [GBAA_3609]

11. 5-hydroxyindoleacetaldehyde:oxygen oxidoreductase, EC 1.2.3.1
   H(+) + (5-hydroxyindol-3-yl)acetate + hydrogen peroxide <=> (5-hydroxyindol-3-yl)acetaldehyde + H2O + dioxygen  (intracellular)
   Genes: GBAA_RS06625 [GBAA_1296] or GBAA_RS13965 [GBAA_2831] or dhaS [GBAA_3609]

12. R02670, EC 1.11.1.21, 1.11.1.6
   2 H(+) + 2 hydrogen peroxide + 2 superoxide + Cinnavalininate <=> 2 3-hydroxyanthranilate + 4 dioxygen  (intracellular)
   Genes: GBAA_RS04590 [GBAA_0843] or katB [GBAA_1159] or GBAA_RS14880 [GBAA_3030] or GBAA_RS15480 [GBAA_3164]

13. 3-Hydroxy-L-kynurenine hydrolase, EC 3.7.1.3
   H2O + 3-hydroxy-L-kynurenine zwitterion <=> H(+) + L-alanine zwitterion + 3-hydroxyanthranilate  (intracellular)
   Genes: kynU [GBAA_2753]

14. Formylkynurenine hydrolase, EC 3.7.1.3
   H(+) + N-formylanthranilate + L-alanine zwitterion <=> N-formyl-L-kynurenine zwitterion + H2O  (intracellular)
   Genes: kynU [GBAA_2753]

15. N-Formyl-L-kynurenine amidohydrolase, EC 3.5.1.9
   H(+) + L-kynurenine zwitterion + formate <=> N-formyl-L-kynurenine zwitterion + H2O  (intracellular)
   Genes: kynB [GBAA_2752]

16. L-tryptophan:oxygen 2,3-oxidoreductase (decyclizing), EC 1.13.11.11, 1.13.11.52
   dioxygen + L-tryptophan zwitterion <=> N-formyl-L-kynurenine zwitterion  (intracellular)
   Genes: kynA [GBAA_2751]

17. L-Kynurenine hydrolase, EC 3.7.1.3
   H2O + L-kynurenine zwitterion <=> H(+) + anthranilate + L-alanine zwitterion  (intracellular)
   Genes: kynU [GBAA_2753]

18. N-Formylanthranilate amidohydrolase, EC 3.5.1.9
   H2O + N-formylanthranilate <=> H(+) + anthranilate + formate  (intracellular)
   Genes: kynB [GBAA_2752]

19. Aryl-formylamine amidohydrolase, EC 3.5.1.9
   H2O + 5-hydroxy-N-formylkynurenine <=> H(+) + 5-hydroxy-L-kynurenine + formate  (intracellular)
   Genes: kynB [GBAA_2752]

20. substrate,reduced-flaboprotein:oxygen oxidoreductase (RH-hydroxylating or -epoxidizing), EC 1.14.14.1
   H2O + an oxidized flavoprotein + 6-hydroxymelatonin <=> melatonin + a reduced flavoprotein + dioxygen  (intracellular)
   Genes: cypD [GBAA_3221]

21. Tryptamine:oxygen oxidoreductase(deaminating), EC 1.4.3.21, 1.4.3.22, 1.4.3.4
   H(+) + H2O + dioxygen + tryptaminium <=> H(+) + NH4(+) + hydrogen peroxide + indole-3-acetaldehyde  (intracellular)
   Genes: GBAA_RS09615 [GBAA_1924] or GBAA_RS10075 [GBAA_2018]

22. Acetyl-CoA:acetyl-CoA C-acetyltransferase, EC 2.3.1.16, 2.3.1.9
   CoA + acetoacetyl-CoA(4-) <=> 2 acetyl-CoA(4-)  (intracellular)
   Genes: GBAA_RS17930 [GBAA_3687] or GBAA_RS20590 [GBAA_4240] or GBAA_RS27225 [GBAA_5589]